One subsystem of MS_reconstructed_model.sbml (mishakula-group/BioEMMA_article), a genome-scale metabolic model of an organism or community that the file does not name: 13 reactions and 15 genes.
The model file names no subsystems; reactions are grouped by the subsystem or pathway that their identifiers have in BiGG, VMH, KEGG or MetaCyc, so a group may be only a fragment of its pathway.

1. Pyridoxine:NADP+ 4-oxidoreductase, EC 1.1.1.65
   NADP + Pyridoxol <=> NADPH + H+ + Pyridoxal  (cytosol)
   Genes: JOIDHODP_04174

2. ATP:pyridoxal 5'-phosphotransferase, EC 2.7.1.35
   ATP + Pyridoxal => ADP + Pyridoxal phosphate + H+  (cytosol)
   Genes: JOIDHODP_01289 or JOIDHODP_00354

3. pyridoxal-5'-phosphate phosphohydrolase, EC 3.1.3.74
   H2O + Pyridoxal phosphate => Phosphate + Pyridoxal  (cytosol)
   Genes: JOIDHODP_03050 or JOIDHODP_02113 or JOIDHODP_00637 or JOIDHODP_02372 or JOIDHODP_03741

4. D-erythrose 4-phosphate:NAD+ oxidoreductase, EC 1.2.1.72
   H2O + NAD + D-Erythrose4-phosphate => NADH + 2 H+ + 4-Phosphoerythronate  (cytosol)
   Genes: JOIDHODP_02248

5. 4-phospho-D-erythronate:NAD+ 2-oxidoreductase, EC 1.1.1.290
   NAD + 4-Phosphoerythronate <=> NADH + H+ + 2-Oxo-3-hydroxy-4-phosphobutanoate  (cytosol)
   Genes: JOIDHODP_00984

6. O-Phospho-4-hydroxy-L-threonine:2-oxoglutarate aminotransferase, EC 2.6.1.52
   2-Oxoglutarate + 4-(Phosphonooxy)-threonine <=> L-Glutamate + 2-Oxo-3-hydroxy-4-phosphobutanoate  (cytosol)
   Genes: JOIDHODP_00496

7. ATP:pyridoxine 5'-phosphotransferase, EC 2.7.1.-, 2.7.1.35
   ATP + Pyridoxol => ADP + H+ + Pyridoxine phosphate  (cytosol)
   Genes: JOIDHODP_01289 or JOIDHODP_00354

8. Pyridoxine 5-phosphate:oxygen oxidoreductase (deaminating), EC 1.4.3.5
   O2 + Pyridoxine phosphate => Pyridoxal phosphate + H2O2  (cytosol)
   Genes: JOIDHODP_00352

9. ATP:pyridoxal 5'-phosphotransferase, EC 2.7.1.35
   ATP + PM => ADP + H+ + Pyridoxamine phosphate  (cytosol)
   Genes: JOIDHODP_01289 or JOIDHODP_00354

10. Pyridoxamine-5'-phosphate:oxygen oxidoreductase (deaminating), EC 1.4.3.5
   H2O + O2 + Pyridoxamine phosphate => NH3 + Pyridoxal phosphate + H2O2  (cytosol)
   Genes: JOIDHODP_00352

11. O-Phospho-4-hydroxy-L-threonine phospho-lyase (adding water), EC 4.2.3.1
   H2O + 4-(Phosphonooxy)-threonine => Phosphate + 4-Hydroxy-L-threonine  (cytosol)
   Genes: JOIDHODP_03546

12. NAD-dependent threonine 4-phosphate dehydrogenase, EC 1.1.1.262
   NAD + 4-(Phosphonooxy)-threonine <=> NADH + H+ + 2-Amino-3-oxo-4-phosphonooxybutyrate  (cytosol)
   Genes: JOIDHODP_01544

13. pyridoxine 5'-phosphate synthase, EC 2.6.99.2
   1-deoxy-D-xylulose5-phosphate + 3-Amino-2-oxopropyl phosphate => 2 H2O + Phosphate + H+ + Pyridoxine phosphate  (cytosol)
   Genes: JOIDHODP_01140

Subsystem: Vitamin B6 metabolism